One subsystem of GCA_014131695.1 (dienerlab/2026_strain_course), a genome-scale metabolic model of an organism or community that the file does not name: 35 reactions and 7 genes.

1. Butyryl-[acyl-carrier protein]:malonyl-CoA C-acyltransferase(decarboxylating, oxoacyl- and enoyl-reducing), EC 1.3.1.9
   H+ + NADH + But-2-enoyl-[acyl-carrier protein] -> NAD + Butyryl-ACP  (cytosol)
   Genes: CP036346_1_500

2. butyryl-[acyl-carrier protein]:malonyl-[acyl-carrier-protein] C-acyltransferase (decarboxylating), EC 2.3.1.179, 2.3.1.41
   H+ + Butyryl-ACP + Malonyl-acyl-carrierprotein- -> CO2 + 3-Oxohexanoyl-[acp] + ACP  (cytosol)
   Genes: CP036346_1_499 or CP036346_1_504

3. (3R)-3-Hydroxyhexanoyl-[acyl-carrier-protein]:NADP+ oxidoreductase, EC 1.1.1.100
   NADP + D-3-Hydroxyhexanoyl-[acp] <-> H+ + NADPH + 3-Oxohexanoyl-[acp]  (cytosol)
   Genes: CP036346_1_503

4. acetyl-CoA:[acyl-carrier-protein] S-acetyltransferase, EC 2.3.1.180
   Acetyl-CoA + ACP <-> CoA + Acetyl-ACP  (cytosol)
   Genes: CP036346_1_499

5. Acyl-[acyl-carrier-protein]:malonyl-[acyl-carrier-protein] C-acyltransferase (decarboxylating), EC 2.3.1.179, 2.3.1.41
   H+ + Malonyl-acyl-carrierprotein- + Acetyl-ACP -> CO2 + Acetoacetyl-ACP + ACP  (cytosol)
   Genes: CP036346_1_499 or CP036346_1_504

6. (3R)-3-Hydroxybutanoyl-[acyl-carrier protein]:NADP+ oxidoreductase, EC 1.1.1.100
   NADP + (R)-3-Hydroxybutanoyl-[acyl-carrier protein] <-> H+ + NADPH + Acetoacetyl-ACP  (cytosol)
   Genes: CP036346_1_503

7. Malonyl-CoA:[acyl-carrier-protein] S-malonyltransferase, EC 2.3.1.39
   Malonyl-CoA + ACP -> CoA + Malonyl-acyl-carrierprotein-  (cytosol)
   Genes: CP036346_1_502

8. Octanoyl-[acyl-carrier protein]:malonyl-[acyl-carrier-protein] C-acyltransferase (decarboxylating), EC 2.3.1.179, 2.3.1.41
   H+ + Octanoyl-ACP + Malonyl-acyl-carrierprotein- -> CO2 + 3-oxodecanoyl-acp + ACP  (cytosol)
   Genes: CP036346_1_499 or CP036346_1_504

9. (3R)-3-Hydroxydecanoyl-[acyl-carrier-protein]:NADP+ oxidoreductase, EC 1.1.1.100
   H+ + NADPH + 3-oxodecanoyl-acp -> NADP + (R)-3-Hydroxydecanoyl-[acyl-carrier protein]  (cytosol)
   Genes: CP036346_1_503

10. (3R)-3-Hydroxybutanoyl-[acyl-carrier-protein] hydro-lyase, EC 4.2.1.59
   (R)-3-Hydroxydecanoyl-[acyl-carrier protein] <-> H2O + (2E)-Decenoyl-[acp]  (cytosol)

11. Decanoyl-[acyl-carrier protein]:malonyl-CoA C-acyltransferase(decarboxylating, oxoacyl- and enoyl-reducing), EC 1.3.1.9
   H+ + NADH + (2E)-Decenoyl-[acp] -> NAD + Decanoyl-ACP  (cytosol)
   Genes: CP036346_1_500

12. Decanoyl-[acyl-carrier protein]:malonyl-[acyl-carrier-protein] C-acyltransferase (decarboxylating), EC 2.3.1.179, 2.3.1.41
   H+ + Decanoyl-ACP + Malonyl-acyl-carrierprotein- -> CO2 + 3-oxododecanoyl-acp + ACP  (cytosol)
   Genes: CP036346_1_499 or CP036346_1_504

13. (3R)-3-Hydroxydodecanoyl-[acyl-carrier-protein]:NADP+ oxidoreductase, EC 1.1.1.100
   NADP + D-3-Hydroxydodecanoyl-[acp] <-> H+ + NADPH + 3-oxododecanoyl-acp  (cytosol)
   Genes: CP036346_1_503

14. Decanoyl-[acyl-carrier protein]:malonyl-CoA C-acyltransferase(decarboxylating, oxoacyl- and enoyl-reducing and thioester-hydrolysing), EC 1.3.1.10, 1.3.1.104, 1.3.1.39
   H+ + NADPH + (2E)-Decenoyl-[acp] -> NADP + Decanoyl-ACP  (cytosol)
   Genes: CP036346_1_500

15. Tetradecanoyl-[acyl-carrier protein]:malonyl-[acyl-carrier-protein] C-acyltransferase (decarboxylating), EC 2.3.1.179, 2.3.1.41
   H+ + Myristoyl-ACP + Malonyl-acyl-carrierprotein- -> CO2 + 3-oxohexadecanoyl-acp + ACP  (cytosol)
   Genes: CP036346_1_499 or CP036346_1_504

16. (3R)-3-Hydroxypalmitoyl-[acyl-carrier-protein]:NADP+ oxidoreductase, EC 1.1.1.100
   NADP + R-3-hydroxypalmitoyl-acyl-carrierprotein- <-> H+ + NADPH + 3-oxohexadecanoyl-acp  (cytosol)
   Genes: CP036346_1_503

17. dodecanoyl-[acyl-carrier-protein]:malonyl-[acyl-carrier-protein] C-acyltransferase (decarboxylating), EC 2.3.1.179, 2.3.1.41
   H+ + Dodecanoyl-ACP + Malonyl-acyl-carrierprotein- -> CO2 + 3-oxotetradecanoyl-acp + ACP  (cytosol)
   Genes: CP036346_1_499 or CP036346_1_504

18. (3R)-3-Hydroxytetradecanoyl-[acyl-carrier-protein]:NADP+ oxidoreductase, EC 1.1.1.100
   NADP + HMA <-> H+ + NADPH + 3-oxotetradecanoyl-acp  (cytosol)
   Genes: CP036346_1_503

19. hexanoyl-[acyl-carrier protein]:malonyl-[acyl-carrier-protein] C-acyltransferase (decarboxylating), EC 2.3.1.179, 2.3.1.41
   H+ + Hexanoyl-ACP + Malonyl-acyl-carrierprotein- -> CO2 + 3-oxooctanoyl-acp + ACP  (cytosol)
   Genes: CP036346_1_499 or CP036346_1_504

20. (3R)-3-Hydroxyoctanoyl-[acyl-carrier-protein]:NADP+ oxidoreductase, EC 1.1.1.100
   NADP + (R)-3-Hydroxyoctanoyl-[acyl-carrier protein] <-> H+ + NADPH + 3-oxooctanoyl-acp  (cytosol)
   Genes: CP036346_1_503

21. Dodecanoyl-[acyl-carrier protein]:malonyl-CoA C-acyltransferase(decarboxylating, oxoacyl- and enoyl-reducing), EC 1.3.1.9
   H+ + NADH + (2E)-Dodecenoyl-[acp] -> NAD + Dodecanoyl-ACP  (cytosol)
   Genes: CP036346_1_500

22. Dodecanoyl-[acyl-carrier-protein] hydrolase, EC 3.1.2.21
   H2O + Dodecanoyl-ACP -> H+ + ACP + ddca  (cytosol)
   Genes: CP036346_1_1387 or CP036346_1_1587

23. (3R)-3-Hydroxybutanoyl-[acyl-carrier-protein] hydro-lyase, EC 4.2.1.59
   D-3-Hydroxyhexanoyl-[acp] <-> H2O + (2E)-Hexenoyl-[acp]  (cytosol)

24. Hexanoyl-[acyl-carrier protein]:malonyl-CoA C-acyltransferase(decarboxylating, oxoacyl- and enoyl-reducing), EC 1.3.1.9
   H+ + NADH + (2E)-Hexenoyl-[acp] -> NAD + Hexanoyl-ACP  (cytosol)
   Genes: CP036346_1_500

25. Hexanoyl-[acyl-carrier protein]:oxoacyl- and enoyl-reducing and thioester-hydrolysing), EC 1.3.1.10, 1.3.1.104, 1.3.1.39
   H+ + NADPH + (2E)-Hexenoyl-[acp] -> NADP + Hexanoyl-ACP  (cytosol)
   Genes: CP036346_1_500

26. (3R)-3-Hydroxypalmitoyl-[acyl-carrier-protein] hydro-lyase, EC 4.2.1.59
   R-3-hydroxypalmitoyl-acyl-carrierprotein- <-> H2O + (2E)-Hexadecenoyl-[acp]  (cytosol)

27. Hexadecanoyl-[acyl-carrier protein]:malonyl-CoA C-acyltransferase(decarboxylating, oxoacyl- and enoyl-reducing), EC 1.3.1.9
   H+ + NADH + (2E)-Hexadecenoyl-[acp] -> NAD + hexadecanoyl-acp  (cytosol)
   Genes: CP036346_1_500

28. Hexadecanoyl-[acyl-carrier protein:malonyl-CoA C-acyltransferase(decarboxylating, oxoacyl- and enoyl-reducing and thioester-hydrolysing), EC 1.3.1.10, 1.3.1.104, 1.3.1.39
   H+ + NADPH + (2E)-Hexadecenoyl-[acp] -> NADP + hexadecanoyl-acp  (cytosol)
   Genes: CP036346_1_500

29. (3R)-3-Hydroxybutanoyl-[acyl-carrier-protein] hydro-lyase, EC 4.2.1.59
   (R)-3-Hydroxyoctanoyl-[acyl-carrier protein] -> H2O + (2E)-Octenoyl-[acp]  (cytosol)

30. Octanoyl-[acyl-carrier protein]:malonyl-CoA C-acyltransferase(decarboxylating, oxoacyl- and enoyl-reducing), EC 1.3.1.9
   H+ + NADH + (2E)-Octenoyl-[acp] -> NAD + Octanoyl-ACP  (cytosol)
   Genes: CP036346_1_500

31. Octanoyl-[acyl-carrier protein]:malonyl-CoA C-acyltransferase(decarboxylating, oxoacyl- and enoyl-reducing and thioester-hydrolysing), EC 1.3.1.10, 1.3.1.104, 1.3.1.39
   H+ + NADPH + (2E)-Octenoyl-[acp] -> NADP + Octanoyl-ACP  (cytosol)
   Genes: CP036346_1_500

32. (3R)-3-Hydroxypalmitoyl-[acyl-carrier-protein] hydro-lyase, EC 4.2.1.59
   HMA <-> H2O + (2E)-Tetradecenoyl-[acp]  (cytosol)

33. Tetradecanoyl-[acyl-carrier protein]:malonyl-CoA C-acyltransferase(decarboxylating, oxoacyl- and enoyl-reducing), EC 1.3.1.9
   H+ + NADH + (2E)-Tetradecenoyl-[acp] -> NAD + Myristoyl-ACP  (cytosol)
   Genes: CP036346_1_500

34. Tetradecanoyl-[acyl-carrier protein]:malonyl-CoA C-acyltransferase(decarboxylating, oxoacyl- and enoyl-reducing and thioester-hydrolysing), EC 1.3.1.10, 1.3.1.104, 1.3.1.39
   H+ + NADPH + (2E)-Tetradecenoyl-[acp] -> NADP + Myristoyl-ACP  (cytosol)
   Genes: CP036346_1_500

35. Dodecanoyl-[acyl-carrier protein]: malonyl-CoA C-acyltransferase(decarboxylating, oxoacyl- and enoyl-reducing and thioester-hydrolysing), EC 1.3.1.10, 1.3.1.104, 1.3.1.39
   H+ + NADPH + (2E)-Dodecenoyl-[acp] -> NADP + Dodecanoyl-ACP  (cytosol)
   Genes: CP036346_1_500

Genes: CP036346_1_500, CP036346_1_503, CP036346_1_499, CP036346_1_504, CP036346_1_502, CP036346_1_1387, CP036346_1_1587

Subsystem: palmitate biosynthesis I (type I fatty acid synthase)